Coenzyme A Biosynthesis in Methylococcus capsulatus str. Bath
Subsystem of Methylococcus_capsulatus_str._Bath_SEED_model (yw595/SEED), a genome-scale metabolic model of Methylococcus capsulatus str. Bath. It holds 10 reactions and 9 genes.

1. 5,10-Methylenetetrahydrofolate:3-methyl-2-oxobutanoate, EC 2.1.2.11
   H2O + 3-Methyl-2-oxobutanoate + 5-10-Methylenetetrahydrofolate <-> Tetrahydrofolate + 2-Dehydropantoate  (cytosol)
   Genes: peg.2255

2. (R)-Pantoate:NADP+ 2-oxidoreductase, EC 1.1.1.169
   NADP + Pantoate <-> NADPH + H+ + 2-Dehydropantoate  (cytosol)
   Genes: (peg.2215) or (peg.2459)

3. L-Aspartate 1-carboxy-lyase, EC 4.1.1.15
   L-Aspartate + H+ -> CO2 + beta-Alanine  (cytosol)
   Genes: peg.2257

4. (R)-Pantoate:beta-alanine ligase (AMP-forming), EC 6.3.2.1
   ATP + beta-Alanine + Pantoate -> PPi + AMP + PAN  (cytosol)
   Genes: peg.2256

5. ATP:pantothenate 4'-phosphotransferase, EC 2.7.1.33
   ATP + PAN <-> ADP + 4-phosphopantothenate  (cytosol)
   Genes: peg.1529

6. (R)-4'-Phosphopantothenate:L-cysteine ligase, EC 6.3.2.5
   ATP + L-Cysteine + 4-phosphopantothenate -> PPi + AMP + (R)-4'-Phosphopantothenoyl-L-cysteine  (cytosol)
   Genes: peg.2705

7. N-[(R)-4'-Phosphopantothenoyl]-L-cysteine carboxy-lyase, EC 4.1.1.36
   H+ + (R)-4'-Phosphopantothenoyl-L-cysteine -> CO2 + Phosphopantetheine  (cytosol)
   Genes: peg.2705

8. ATP:pantetheine-4'-phosphate adenylyltransferase, EC 2.7.7.3
   ATP + Phosphopantetheine <-> PPi + Dephospho-CoA  (cytosol)
   Genes: peg.187

9. ATP:dephospho-CoA 3'-phosphotransferase, EC 2.7.1.24
   ATP + Dephospho-CoA -> ADP + CoA  (cytosol)
   Genes: peg.58

10. phosphopantothenate-cysteine ligase, EC 6.3.2.5
   CTP + L-Cysteine + 4-phosphopantothenate -> PPi + CMP + (R)-4'-Phosphopantothenoyl-L-cysteine  (cytosol)
   Genes: peg.2705